One subsystem of Path2Models BMID000000142729, a genome-scale metabolic model of Mycobacterium canettii CIPT 140070008: 30 reactions and 27 genes.
The model assigns no subsystems; reactions are grouped by the KEGG pathway of their KEGG reaction, so a group may be only a fragment of its pathway. Arrows are two-way because the pipeline did not curate directions.

reaction | equation | compartment | EC | gene rule | PMID
5-phosphoribosylamine:diphosphate phospho-alpha-D-ribosyltransferase (glutamate-amidating) | H2O + L-glutamine zwitterion + 5-phosphoribosyl diphosphate ⇌ diphosphate(3-) + 5-phosphonato-D-ribosylaminium(1-) + L-glutamate | intracellular | 2.4.2.14 | BN43_20250 | -
hydrogen-carbonate:L-glutamine amido-ligase (ADP-forming, carbamate-phosphorylating) | H2O + 2 ATP + L-glutamine zwitterion + bicarbonate ⇌ 2 H(+) + carbamoyl phosphate(2-) + 2 ADP + L-glutamate + phosphate | intracellular | 6.3.5.5 | BN43_30488 or BN43_30491 | -
carbamoyl-phosphate:L-aspartate carbamoyltransferase | H(+) + N-carbamoyl-L-aspartate(2-) + phosphate ⇌ carbamoyl phosphate(2-) + L-aspartate(1-) | intracellular | 2.1.3.2 | BN43_30485 | -
IMP:L-aspartate ligase (GDP-forming) | H(+) + IMP(2-) + L-aspartate(1-) + GTP ⇌ 2 H(+) + GDP(2-) + N(6)-(1,2-dicarboxylatoethyl)-AMP(4-) + phosphate | intracellular | 6.3.4.4 | BN43_10388 | -
N6-(1,2-dicarboxyethyl)AMP AMP-lyase (fumarate-forming) | AMP + fumarate(2-) ⇌ N(6)-(1,2-dicarboxylatoethyl)-AMP(4-) | intracellular | 4.3.2.2 | BN43_20213 | -
L-aspartate:L-glutamine amido-ligase (AMP-forming) | H2O + ATP + L-glutamine zwitterion + L-aspartate(1-) ⇌ H(+) + diphosphate(3-) + AMP + L-asparagine zwitterion + L-glutamate | intracellular | 6.3.5.4 | BN43_31434 or BN43_30664 or BN43_90389 or BN43_90390 | -
L-Asparagine amidohydrolase | NH4(+) + L-aspartate(1-) ⇌ L-asparagine zwitterion + H2O | intracellular | 3.5.1.1, 3.5.1.38, 3.5.5.4 | BN43_30664 or BN43_31434 | -
L-aspartate:ammonia ligase (AMP-forming) | H(+) + diphosphate(3-) + AMP + L-asparagine zwitterion ⇌ NH4(+) + ATP + L-aspartate(1-) | intracellular | 6.3.1.1, 6.3.5.4 | BN43_30664 or BN43_31434 | -
L-Aspartic acid:oxygen oxidoreductase (deaminating) | H2O + dioxygen + L-aspartate(1-) ⇌ NH4(+) + hydrogen peroxide + oxaloacetate | intracellular | 1.4.3.15, 1.4.3.16, 1.4.3.2 | BN43_30710 | -
L-Alanine:NAD+ oxidoreductase (deaminating) | H2O + L-alanine zwitterion + NAD(+) ⇌ H(+) + NADH(2-) + NH4(+) + pyruvate | intracellular | 1.4.1.1 | BN43_40467 or BN43_10372 | -
Succinate-semialdehyde:NAD+ oxidoreductase | 2 H(+) + NADH(2-) + succinate(2-) ⇌ 4-oxobutanoate + H2O + NAD(+) | intracellular | 1.2.1.16, 1.2.1.24 | BN43_10265 or BN43_30859 | -
L-glutamate:NAD+ oxidoreductase (transaminating) | H(+) + NADH(2-) + 2-oxoglutarate + L-glutamine zwitterion ⇌ NAD(+) + 2 L-glutamate | intracellular | 1.4.1.14 | BN43_90389 or BN43_90390 or BN43_40139 or BN43_31434 | -
L-Alanine:2-oxoglutarate aminotransferase | pyruvate + L-glutamate ⇌ 2-oxoglutarate + L-alanine zwitterion | intracellular | 2.6.1.2 | BN43_10372 or BN43_40467 | -
L-Glutamate:NADP+ oxidoreductase (transaminating) | H(+) + 2-oxoglutarate + L-glutamine zwitterion + NADPH ⇌ NADP(+) + 2 L-glutamate | intracellular | 1.4.1.13 | BN43_90389 or BN43_90390 or BN43_40139 or BN43_31434 | -
L-glutamate:NAD+ oxidoreductase (deaminating) | H2O + NAD(+) + L-glutamate ⇌ H(+) + NADH(2-) + NH4(+) + 2-oxoglutarate | intracellular | 1.4.1.2, 1.4.1.3, 1.4.1.4 | BN43_40139 or BN43_90389 or BN43_90390 | -
4-aminobutanoate:2-oxoglutarate aminotransferase | 4-oxobutanoate + L-glutamate ⇌ 4-aminobutanoate + 2-oxoglutarate | intracellular | 2.6.1.19 | BN43_40264 | -
L-glutamate 1-carboxy-lyase (4-aminobutanoate-forming) | H(+) + L-glutamate ⇌ CO(2) + 4-aminobutanoate | intracellular | 4.1.1.15, 4.1.1.19 | BN43_70099 | -
4-aminobutyrate transaminase (pyruvate dependent) | 4-oxobutanoate + L-alanine zwitterion ⇌ 4-aminobutanoate + pyruvate | intracellular | 2.6.1.-, 2.6.1.96 | BN43_40264 | -
L-Alanine:glyoxylate aminotransferase | pyruvate + glycine ⇌ L-alanine zwitterion + glyoxylate | intracellular | 2.6.1.44 | BN43_10372 or BN43_40467 | -
L-alanine:oxaloacetate aminotransferase | pyruvate + L-aspartate(1-) ⇌ L-alanine zwitterion + oxaloacetate | intracellular | 2.6.1.12 | BN43_10372 or BN43_40467 | -
L-Aspartate:2-oxoglutarate aminotransferase | oxaloacetate + L-glutamate ⇌ 2-oxoglutarate + L-aspartate(1-) | intracellular | 2.6.1.1 | BN43_10372 | -
L-Glutamate:NADP+ oxidoreductase (deaminating) | H2O + NADP(+) + L-glutamate ⇌ H(+) + NH4(+) + 2-oxoglutarate + NADPH | intracellular | 1.4.1.13, 1.4.1.2, 1.4.1.3, 1.4.1.4 | BN43_40139 or BN43_90389 or BN43_90390 | -
L-Glutamate:ammonia ligase (ADP-forming) | H(+) + L-glutamine zwitterion + ADP + phosphate ⇌ NH4(+) + ATP + L-glutamate | intracellular | 6.3.1.2 | BN43_31020 or BN43_31456 or BN43_31459 or BN43_40554 | -
(S)-1-pyrroline-5-carboxylate:NAD+ oxidoreductase | 2 H2O + (S)-1-pyrroline-5-carboxylate + NAD(+) ⇌ H(+) + NADH(2-) + L-glutamate | intracellular | 1.5.1.-, 1.5.1.12 | BN43_30255 | -
(S)-1-pyrroline-5-carboxylate:NADP+ oxidoreductase | 2 H2O + (S)-1-pyrroline-5-carboxylate + NADP(+) ⇌ H(+) + NADPH + L-glutamate | intracellular | 1.5.1.12 | BN43_30255 | -
L-glutamine:D-fructose-6-phosphate isomerase (deaminating) | L-glutamine zwitterion + beta-D-fructofuranose 6-phosphate(2-) ⇌ 2-ammonio-2-deoxy-D-glucopyranose 6-phosphate(1-) + L-glutamate | intracellular | 2.6.1.16 | BN43_70104 or BN43_30214 | -
L-Glutamine amidohydrolase | H2O + L-glutamine zwitterion ⇌ NH4(+) + L-glutamate | intracellular | 1.4.1.13, 1.4.7.1, 3.5.1.2, 3.5.1.38, 4.3.3.6, 6.3.5.4, 6.3.5.5 | BN43_31020 or BN43_31456 or BN43_31459 or BN43_40554 | -
L-Citrulline:L-aspartate ligase (AMP-forming) | H(+) + diphosphate(3-) + AMP + (N(omega)-L-arginino)succinate(1-) ⇌ L-citrulline zwitterion + ATP + L-aspartate(1-) | intracellular | 6.3.4.5 | BN43_30777 | -
Succinate-semialdehyde:NADP+ oxidoreductase | 2 H(+) + succinate(2-) + NADPH ⇌ 4-oxobutanoate + H2O + NADP(+) | intracellular | 1.2.1.16, 1.2.1.79 | BN43_10265 or BN43_30859 | -
2-(Nomega-L-arginino)succinate arginine-lyase (fumarate-forming) | L-argininium(1+) + fumarate(2-) ⇌ (N(omega)-L-arginino)succinate(1-) | intracellular | 4.3.2.1 | BN43_30778 | -

Subsystem: Alanine, aspartate and glutamate metabolism